One subsystem of filtered-Reactions.tbl (DriesClose/Validation-PaRMMoSaHN), a genome-scale metabolic model of an organism or community that the file does not name: 43 reactions and 2 genes.

1. 2,5-dioxopentanoate:NADP+ 5-oxidoreductase, EC 1.2.1.3, 1.1.1.70
   H2O + NADP + 2,5-Dioxopentanoate <=> 2 H+ + 2-Oxoglutarate + NADPH  (cytosol)
   Genes: MAHDIM_12250

2. Acetaldehyde:NAD+ oxidoreductase, EC 1.2.1.3, 1.1.1.70
   H2O + NAD + Acetaldehyde => 2 H+ + NADH + Acetate  (cytosol)
   Genes: MAHDIM_12250

3. 3-aminopropanal:NAD+ oxidoreductase, EC 1.2.1.3, 1.1.1.70
   2 H+ + NADH + beta-Alanine <=> H2O + NAD + 3-Aminopropanal  (cytosol)
   Genes: MAHDIM_12250

4. D-Glyceraldehyde:NAD+ oxidoreductase, EC 1.2.1.3, 1.1.1.70
   H2O + NAD + D-Glyceraldehyde => 2 H+ + NADH + Glycerate  (cytosol)
   Genes: MAHDIM_12250

5. 4-Aminobutyraldehyde:NAD+ oxidoreductase, EC 1.2.1.3, 1.1.1.70
   H2O + NADP + 4-Aminobutanal => 2 H+ + NADPH + GABA  (cytosol)
   Genes: MAHDIM_12250

6. Tryptamine:oxygen oxidoreductase(deaminating)(flavin-containing), EC 1.4.3.4, 1.4.3.9
   H2O + O2 + Tryptamine => NH3 + H2O2 + Indoleacetaldehyde  (cytosol)
   Genes: MAHDIM_01715

7. Indole-3-acetaldehyde:NAD+ oxidoreductase, EC 1.2.1.3, 1.1.1.70
   H2O + NAD + Indoleacetaldehyde <=> 2 H+ + NADH + Indoleacetate  (cytosol)
   Genes: MAHDIM_12250

8. Tyramine:oxygen oxidoreductase(deaminating)(flavin-containing), EC 1.4.3.4, 1.4.3.9
   H2O + O2 + Tyramine => NH3 + H2O2 + 4-Hydroxyphenylacetaldehyde  (cytosol)
   Genes: MAHDIM_01715

9. Aminoacetone:oxygen oxidoreductase(deaminating)(flavin-containing), EC 1.4.3.4, 1.4.3.9
   H2O + O2 + Aminoacetone => NH3 + H2O2 + 2-Oxopropanal  (cytosol)
   Genes: MAHDIM_01715

10. ALDEHYDE DEHYDROGENASE, EC 1.2.1.3, 1.1.1.70
   H2O + NAD + 2-Oxopropanal => 2 H+ + Pyruvate + NADH  (cytosol)
   Genes: MAHDIM_12250

11. 4-[(1R)-2-Amino-1-hydroxyethyl]-1,2-benzenediol:oxygen oxidoreductase(deaminating)(flavin-containing), EC 1.4.3.4, 1.4.3.9
   H2O + O2 + Arterenol => NH3 + H2O2 + 3,4-Dihydroxymandelaldehyde  (cytosol)
   Genes: MAHDIM_01715

12. 3,4-Dihydroxymandelaldehyde:NAD+ oxidoreductase, EC 1.2.1.3, 1.1.1.70
   H2O + NAD + 3,4-Dihydroxymandelaldehyde <=> 2 H+ + NADH + Dihydroxymandelic acid  (cytosol)
   Genes: MAHDIM_12250

13. 4-aminobutanal:NAD+ 1-oxidoreductase, EC 1.2.1.3, 1.1.1.70
   H2O + NAD + 4-Aminobutanal => 2 H+ + NADH + GABA  (cytosol)
   Genes: MAHDIM_12250

14. Phenethylamine:oxygen oxidoreductase (deaminating), EC 1.4.3.4, 1.4.3.9
   H2O + O2 + Phenethylamine => NH3 + H2O2 + alpha-Tolualdehyde  (cytosol)
   Genes: MAHDIM_01715

15. 5-Hydroxytryptamine:oxygen oxidoreductase(deaminating)(flavin-containing), EC 1.4.3.4, 1.4.3.9
   H2O + O2 + Serotonin => NH3 + H2O2 + 5-Hydroxyindoleacetaldehyde  (cytosol)
   Genes: MAHDIM_01715

16. 5-Hydroxyindoleacetaldehyde:NAD+ oxidoreductase, EC 1.2.1.3, 1.1.1.70
   H2O + NAD + 5-Hydroxyindoleacetaldehyde <=> 2 H+ + NADH + 5-Hydroxyindoleacetate  (cytosol)
   Genes: MAHDIM_12250

17. 4-[(1R)-1-Hydroxy-2-(methylamino)ethyl]-1,2-benzenediol:oxygen oxidoreductase(deaminating)(flavin-containing), EC 1.4.3.4, 1.4.3.9
   H2O + O2 + L-Adrenaline => H2O2 + Methanamine + 3,4-Dihydroxymandelaldehyde  (cytosol)
   Genes: MAHDIM_01715

18. 2-Propyn-1-al:NAD+ oxidoreductase, EC 1.2.1.3, 1.1.1.70
   H2O + NAD + 2-Propyn-1-al <=> 2 H+ + NADH + Propynoate  (cytosol)
   Genes: MAHDIM_12250

19. D-Glucuronolactone:NAD+ oxidoreductase, EC 1.2.1.3, 1.1.1.70
   2 H2O + NAD + Glucurone => 3 H+ + NADH + D-Glucarate  (cytosol)
   Genes: MAHDIM_12250

20. 4-Trimethylammoniobutanal:NAD+ 1-oxidoreductase, EC 1.2.1.3, 1.1.1.70
   H2O + NAD + 4-Trimethylammoniobutanal <=> 2 H+ + NADH + gamma-butyrobetaine  (cytosol)
   Genes: MAHDIM_12250

21. (S)-Methylmalonate semialdehyde:NAD+ oxidoreductase, EC 1.2.1.3, 1.1.1.70
   H2O + NAD + 3-Oxo-2-methylpropanoate <=> 2 H+ + NADH + Methylmalonate  (cytosol)
   Genes: MAHDIM_12250

22. N-Acetylputrescine:oxygen oxidoreductase(deaminating)(flavin-containing), EC 1.4.3.4, 1.4.3.9
   H2O + O2 + N-Acetylputrescine => NH3 + H2O2 + N4-Acetylaminobutanal  (cytosol)
   Genes: MAHDIM_01715

23. N4-Acetylaminobutanal:NAD+ oxidoreductase, EC 1.2.1.3, 1.1.1.70
   H2O + NAD + N4-Acetylaminobutanal <=> 2 H+ + NADH + 4-Acetamidobutanoate  (cytosol)
   Genes: MAHDIM_12250

24. Imidazole acetaldehyde:NAD+ oxidoreductase, EC 1.2.1.3, 1.1.1.70
   H2O + NAD + Imidazole acetaldehyde <=> 2 H+ + NADH + 4-Imidazoleacetate  (cytosol)
   Genes: MAHDIM_12250

25. 4-(2-Aminoethyl)-1,2-benzenediol:oxygen oxidoreductase(deaminating)(flavin-containing), EC 1.4.3.4, 1.4.3.9
   H2O + O2 + Dopamine => NH3 + H2O2 + Protocatechuatealdehyde  (cytosol)
   Genes: MAHDIM_01715

26. 3,4-Dihydroxyphenylacetaldehyde:NAD+ oxidoreductase, EC 1.2.1.3, 1.1.1.70
   H2O + NAD + Protocatechuatealdehyde <=> 2 H+ + NADH + Homoprotocatechuate  (cytosol)
   Genes: MAHDIM_12250

27. 3alpha,7alpha-Dihydroxy-5beta-cholestan-26-al:NAD+ oxidoreductase, EC 1.2.1.3, 1.1.1.70
   H2O + NAD + 3alpha,7alpha-Dihydroxy-5beta-cholestan-26-al <=> 2 H+ + NADH + 3alpha,7alpha-Dihydroxy-5beta-cholestanate  (cytosol)
   Genes: MAHDIM_12250

28. N-Methylhistamine:oxygen oxidoreductase (deaminating) (copper-containing), EC 1.4.3.4, 1.4.3.9
   H2O + O2 + 3-Methylhistamine => NH3 + H2O2 + Methylimidazoleacetaldehyde  (cytosol)
   Genes: MAHDIM_01715

29. 3-Methoxytyramine:oxygen oxidoreductase (deaminating) (copper-containing), EC 1.4.3.4, 1.4.3.9
   H2O + O2 + 3-Methoxytyramine => NH3 + H2O2 + 3-Methoxy-4-hydroxyphenylacetaldehyde  (cytosol)
   Genes: MAHDIM_01715

30. L-Normetanephrine:oxygen oxidoreductase (deaminating) (copper-containing), EC 1.4.3.4, 1.4.3.9
   H2O + O2 + L-Normetanephrine => NH3 + H2O2 + 3-Methoxy-4-hydroxyphenylglycolaldehyde  (cytosol)
   Genes: MAHDIM_01715

31. 3-Methoxy-4-hydroxyphenylglycolaldehyde:NAD+ oxidoreductase, EC 1.2.1.3, 1.1.1.70
   H2O + NAD + 3-Methoxy-4-hydroxyphenylglycolaldehyde <=> 2 H+ + NADH + Vanillylmandelic acid  (cytosol)
   Genes: MAHDIM_12250

32. L-Metanephrine:oxygen oxidoreductase (deaminating) (flavin-containing), EC 1.4.3.4, 1.4.3.9
   H2O + O2 + L-Metanephrine => H2O2 + Methanamine + 3-Methoxy-4-hydroxyphenylglycolaldehyde  (cytosol)
   Genes: MAHDIM_01715

33. 3-Hydroxykynurenamine:oxygen oxidoreductase(deaminating)(flavin-containing), EC 1.4.3.4, 1.4.3.9
   O2 + 3-Hydroxykynurenamine => NH3 + H2O2 + Quinoline-4,8-diol  (cytosol)
   Genes: MAHDIM_01715

34. 5-Hydroxykynurenamine:oxygen oxidoreductase(deaminating)(flavin-containing), EC 1.4.3.4, 1.4.3.9
   O2 + 5-Hydroxykynurenamine => NH3 + H2O2 + Quinoline-4,6-diol  (cytosol)
   Genes: MAHDIM_01715

35. Chloroacetaldehyde:NAD+ oxidoreductase, EC 1.2.1.3, 1.1.1.70
   H2O + NAD + 2-Chloroethanal <=> 2 H+ + NADH + Chloroacetic acid  (cytosol)
   Genes: MAHDIM_12250

36. Aldehyde:NAD+ oxidoreductase, EC 1.2.1.3, 1.1.1.70
   H2O + NAD + Perillaldehyde <=> 2 H+ + NADH + Perillic acid  (cytosol)
   Genes: MAHDIM_12250

37. 1-octanal dehydrogenase (NAD+), EC 1.2.1.3, 1.1.1.70
   H2O + NAD + octanal <=> 2 H+ + NADH + octanoate  (cytosol)
   Genes: MAHDIM_12250

38. fatty aldehyde dehydrogenase, EC 1.2.1.3, 1.1.1.70
   H2O + NAD + 1-Octanal <=> 2 H+ + NADH + octanoate  (cytosol)
   Genes: MAHDIM_12250

39. didemethylcitalopram:oxygen oxidoreductase(deaminating)(flavin-containing), EC 1.4.3.4, 1.4.3.9
   H2O + O2 + Didemethylcitalopram => NH3 + H2O2 + Citalopram aldehyde  (cytosol)
   Genes: MAHDIM_01715

40. Citalopram:oxygen oxidoreductase(deaminating)(flavin-containing), EC 1.4.3.4, 1.4.3.9
   H2O + O2 + Citalopram => H2O2 + Citalopram aldehyde + (CH3)2NH  (cytosol)
   Genes: MAHDIM_01715

41. Demethylcitalopram:oxygen oxidoreductase(deaminating)(flavin-containing), EC 1.4.3.4, 1.4.3.9
   H2O + O2 + Demethylcitalopram => H2O2 + Methanamine + Citalopram aldehyde  (cytosol)
   Genes: MAHDIM_01715

42. aldehyde dehydrogenase, putative / antiquitin, putative, EC 1.2.1.3, 1.1.1.70
   H2O + NADP + Acetaldehyde => 2 H+ + NADPH + Acetate  (cytosol)
   Genes: MAHDIM_12250

43. 3-Butyn-1-al:NAD+ oxidoreductase, EC 1.2.1.3, 1.1.1.70
   H2O + NAD + 3-Butyn-1-al <=> 2 H+ + NADH + 3-Butynoate  (cytosol)
   Genes: MAHDIM_12250

Subsystem: aromatic biogenic amine degradation (bacteria)